Genome-scale model of Yarrowia lipolytica (edkerk/YarrowiaLipolytica-GEM): Arachidonic acid metabolism
Organism: an organism or community that the file does not name
6 reactions.

- H2O + leukotriene A4 <=> (5S,6S)-di-HETE in the cytoplasm. leukotriene A4 hydrolase, no gene assigned.
- H2O + leukotriene A4 <=> (5S,6S)-di-HETE in the nucleus. leukotriene A4 hydrolase, no gene assigned.
- H2O + leukotriene A4 <=> Delta(6)-trans,Delta(8)-cis-leukotriene B4 in the cytoplasm. leukotriene A4 hydrolase, no gene assigned.
- H2O + leukotriene A4 <=> Delta(6)-trans,Delta(8)-cis-leukotriene B4 in the nucleus. leukotriene A4 hydrolase, no gene assigned.
- H2O + leukotriene A4 <=> leukotriene B4 in the cytoplasm. leukotriene A4 hydrolase (EC 3.3.2.6), no gene assigned.
- H2O + leukotriene A4 <=> leukotriene B4 in the nucleus. leukotriene A4 hydrolase (EC 3.3.2.6), no gene assigned.